Cardiolipin Biosynthesis CL(14:0/a-15:0/17:0/24:0) (SMP0662097)

Organism: Rattus norvegicus
Category: Metabolite Pathway / Metabolic
Propagated by homology from SMP0221581

Summary
Cardiolipin (CL) is an important component of the inner mitochondrial membrane where it constitutes about 20% of the total lipid composition. It is essential for the optimal function of numerous enzymes that are involved in mitochondrial energy metabolism (Wikipedia). Cardiolipin biosynthesis occurs mainly in the mitochondria, but there also exists an alternative synthesis route for CDP-diacylglycerol that takes place in the endoplasmic reticulum. This second route may supplement this pathway. All membrane-localized enzymes are coloured dark green in the image. First, dihydroxyacetone phosphate (or glycerone phosphate) from glycolysis is used by the cytosolic enzyme glycerol-3-phosphate dehydrogenase [NAD(+)] to synthesize sn-glycerol 3-phosphate. Second, the mitochondrial outer membrane enzyme glycerol-3-phosphate acyltransferase esterifies an acyl-group to the sn-1 position of sn-glycerol 3-phosphate to form 1-acyl-sn-glycerol 3-phosphate (lysophosphatidic acid or LPA). Third, the enzyme 1-acyl-sn-glycerol-3-phosphate acyltransferase converts LPA into phosphatidic acid (PA or 1,2-diacyl-sn-glycerol 3-phosphate) by esterifying an acyl-group to the sn-2 position of the glycerol backbone. PA is then transferred to the inner mitochondrial membrane to continue cardiolipin synthesis. Fourth, magnesium-dependent phosphatidate cytidylyltransferase catalyzes the conversion of PA into CDP-diacylglycerol. Fifth, CDP-diacylglycerol--glycerol-3-phosphate 3-phosphatidyltransferase synthesizes phosphatidylglycerophosphate (PGP). Sixth, phosphatidylglycerophosphatase and protein-tyrosine phosphatase dephosphorylates PGP to form phosphatidylglycerol (PG). Last, cardiolipin synthase catalyzes the synthesis of cardiolipin by transferring a phosphatidyl group from a second CDP-diacylglycerol to PG. It requires a divalent metal cation cofactor.

References
PMID 15057822, PMID 22673903, PMID 15489334, PMID 15632090